Model Exported from COBRA Toolbox (emilpaulitz/PCM): MetaCyc:assimilatory sulfate reduction IV
Organism: an organism or community that the file does not name
7 reactions and 7 genes.

1. ATP sulfurylase, EC 2.7.7.4
   Adenosine 5-triphosphate + H+, proton + Sulfate + 5.67206 prot_G00831 -> Diphosphate, Pyrophosphate + Adenosine 5-phosphosulfate  (chloroplast)
   Genes: ATSus_1_3G32120
   Rhea 18133, 18134; KEGG R00529; MetaNetX MNXR188820

2. ATP:adenylylsulfate 3'-phosphotransferase, EC 2.7.1.25
   Adenosine 5-triphosphate + 3 H+, proton + Adenosine 5-phosphosulfate + 0.165483 prot_Q43295 -> Adenosine 5-diphosphate + 3'-Phosphoadenylyl sulfate  (chloroplast)
   Genes: At2g14750
   Rhea 24152, 24153; KEGG R00509; MetaNetX MNXR190488
   Note: Imported from aragem model, gpr from Uniprot

3. ATP:adenylylsulfate 3'-phosphotransferase, EC 2.7.1.25
   Adenosine 5-triphosphate + 3 H+, proton + Adenosine 5-phosphosulfate + 0.17765 prot_O49196 -> Adenosine 5-diphosphate + 3'-Phosphoadenylyl sulfate  (chloroplast)
   Genes: At4g39940
   Rhea 24152, 24153; KEGG R00509; MetaNetX MNXR190488
   Note: Imported from aragem model, gpr from Uniprot

4. ATP:adenylylsulfate 3'-phosphotransferase, EC 2.7.1.25
   Adenosine 5-triphosphate + 3 H+, proton + Adenosine 5-phosphosulfate + 0.18925 prot_Q84JF0 -> Adenosine 5-diphosphate + 3'-Phosphoadenylyl sulfate  (chloroplast)
   Genes: At5g67520
   Rhea 24152, 24153; KEGG R00509; MetaNetX MNXR190488
   Note: Imported from aragem model, gpr from Uniprot

5. ATP sulfurylase, EC 2.7.7.4
   Adenosine 5-triphosphate + H+, proton + Sulfate + 5.7425 prot_G00973 -> Diphosphate, Pyrophosphate + Adenosine 5-phosphosulfate  (chloroplast)
   Genes: ATSus_1_4G21800
   Rhea 18133, 18134; KEGG R00529; MetaNetX MNXR188820

6. ATP sulfurylase, EC 2.7.7.4
   Adenosine 5-triphosphate + H+, proton + Sulfate + 5.76619 prot_G01261 -> Diphosphate, Pyrophosphate + Adenosine 5-phosphosulfate  (chloroplast)
   Genes: ATSus_1_5G42900
   Rhea 18133, 18134; KEGG R00529; MetaNetX MNXR188820

7. SO3 reductase, EC 1.8.7.1
   7 H+, proton + Sulfite + 6 Reduced ferredoxin + 1.84182 prot_G01337 -> 3 H2O, water + 6 Oxidized ferredoxin + Hydrosulfide  (chloroplast)
   Genes: ATSus_1_5G13400
   KEGG R00859; MetaNetX MNXR104653

Genes: ATSus_1_3G32120, ATSus_1_4G21800, ATSus_1_5G42900, At2g14750, At4g39940, At5g67520, ATSus_1_5G13400